53443.0 (lanl/friendlyNets): genome-scale metabolic model of Blautia hydrogenotrophica
File 53443.0.xml in the GitHub repository lanl/friendlyNets.

The model has 1067 reactions, 998 metabolites and 895 genes. Metabolites by compartment: cytosol 903, extracellular space 95.
The model file names no subsystems; reactions are grouped by the subsystem or pathway that their identifiers have in BiGG, VMH, KEGG or MetaCyc, so a group may be only a fragment of its pathway.

Subsystems (reactions, genes):
- Reactions with no subsystem: 213, 213
- Transport: 103, 153
- Exchange and demand reactions: 98, 0
- Purine metabolism: 60, 42
- Pyrimidine metabolism: 51, 38
- Porphyrin and chlorophyll metabolism: 33, 26
- Arginine and proline metabolism: 26, 29
- Fatty acid biosynthesis: 23, 10
- Glycine, serine and threonine metabolism: 22, 52
- Phenylalanine, tyrosine and tryptophan biosynthesis: 20, 18
- Glycolysis / Gluconeogenesis: 18, 33
- Cysteine and methionine metabolism: 16, 27
- Alanine, aspartate and glutamate metabolism: 16, 44
- Nicotinate and nicotinamide metabolism: 16, 11
- Lysine biosynthesis: 16, 18
- Pentose phosphate pathway: 16, 29
- Pantothenate and CoA biosynthesis: 15, 11
- Pentose and glucuronate interconversions: 15, 21
- Amino sugar and nucleotide sugar metabolism: 15, 17
- Terpenoid backbone biosynthesis: 14, 9
- Folate biosynthesis: 13, 11
- Histidine metabolism: 11, 14
- Ubiquinone and other terpenoid-quinone biosynthesis: 11, 16
- Citrate cycle (TCA cycle): 10, 28
- One carbon pool by folate: 10, 12
- Valine, leucine and isoleucine biosynthesis: 10, 10
- Galactose metabolism: 10, 16
- biotin biosynthesis I: 10, 3
- Propanoate metabolism: 8, 25
- Pyruvate metabolism: 8, 9
- Peptidoglycan biosynthesis: 7, 6
- Starch and sucrose metabolism: 7, 9
- Fructose and mannose metabolism: 7, 14
- Vitamin B6 metabolism: 7, 7
- Thiamine metabolism: 7, 6
- Biotin metabolism: 6, 1
- Streptomycin biosynthesis: 5, 5
- Valine, leucine and isoleucine degradation: 5, 4
- Methane metabolism: 4, 10
- Nitrogen metabolism: 4, 3
- Glyoxylate and dicarboxylate metabolism: 4, 8
- superpathway of chorismate metabolism: 4, 1
- Butanoate metabolism: 4, 8
- Glycerolipid metabolism: 4, 18
- molybdenum cofactor biosynthesis: 4, 5
- Lysine degradation: 3, 3
- Phenylalanine metabolism: 3, 27
- Glycerophospholipid metabolism: 3, 2
- Lipopolysaccharide biosynthesis: 3, 4
- D-Glutamine and D-glutamate metabolism: 3, 3
- Sulfur metabolism: 3, 3
- ubiquinol-8 biosynthesis (eukaryotic): 3, 0
- glycine biosynthesis II: 3, 0
- Taurine and hypotaurine metabolism: 2, 2
- Phosphonate and phosphinate metabolism: 2, 2
- Riboflavin metabolism: 2, 1
- Carbon fixation in photosynthetic organisms: 2, 12
- Lipoic acid metabolism: 2, 2
- ATP biosynthesis: 2, 6
- adenosylcobalamin biosynthesis II (aerobic): 2, 2
- D-Alanine metabolism: 2, 6
- beta-Alanine metabolism: 2, 2
- enterobacterial common antigen biosynthesis: 2, 1
- reductive acetyl coenzyme A pathway I (homoacetogenic bacteria): 2, 6
- L-methionine biosynthesis I: 2, 0
- S-adenosyl-L-methionine cycle I: 1, 1
- superpathway of (Kdo)2-lipid A biosynthesis: 1, 1
- (aminomethyl)phosphonate degradation: 1, 1
- D-arabinose degradation II: 1, 1
- 2-deoxy-D-glucose 6-phosphate degradation: 1, 1
- poly(ribitol phosphate) wall teichoic acid biosynthesis I (B. subtilis): 1, 1
- Steroid hormone biosynthesis: 1, 1
- L-lysine biosynthesis I: 1, 6
- rubber biosynthesis: 1, 1
- glycerol degradation V: 1, 4
- Glutathione metabolism: 1, 1
- heterolactic fermentation: 1, 1
- superpathway of methylglyoxal degradation: 1, 1
- aerobic respiration I (cytochrome c): 1, 2
- Synthesis and degradation of ketone bodies: 1, 1
- acetoin degradation: 1, 1
- ophiobolin F biosynthesis: 1, 1
- Benzoate degradation: 1, 1
- 9-decynoate biosynthesis: 1, 2
- sedoheptulose bisphosphate bypass: 1, 5
- prenylated FMNH2 biosynthesis: 1, 1
- L-lysine degradation V: 1, 2
- pyruvate fermentation to acetate and lactate I: 1, 3
- bis(tungstenpterin) cofactor biosynthesis: 1, 2
- methylerythritol phosphate pathway I: 1, 2
- superpathway of fucose and rhamnose degradation: 1, 1
- glycogen degradation I: 1, 2
- Tryptophan metabolism: 1, 0
- L-lysine degradation VII: 1, 0
- pyridoxal 5'-phosphate biosynthesis II: 1, 0
- mixed acid fermentation: 1, 0
- assimilatory sulfate reduction II: 1, 0
- L-cysteine degradation II: 1, 0

Biomass reaction biomass: 0.0251172 Phosphatidylglycerol dioctadecanoyl + 0.00309563 Stearoyllipoteichoic acid (n=24), linked, glucose substituted + 0.0251172 phosphatidylethanolamine dioctadecanoyl + 0.00719528 Heme + 0.0251172 Stearoylcardiolipin (B. subtilis) + 0.00309563 Stearoyllipoteichoic acid (n=24), linked, N-acetyl-D-glucosamine + 0.00309563 tcam + 0.00719528 Ca2+ + 0.00719528 Zn2+ + 0.00309563 Stearoyllipoteichoic acid (n=24), linked, D-alanine substituted + 0.0116907 dGTP + 0.00719528 S-Adenosyl-L-methionine + 0.409331 Glycine + 0.176189 L-Phenylalanine + RNA transcription + Protein biosynthesis + 0.00719528 Siroheme + 0.161028 L-Proline + 0.00719528 Calomide + 0.00719528 Mn2+ + 0.00719528 Tetrahydrofolate + 0.00719528 FAD + 0.0544956 L-Tryptophan + 0.0151845 TTP + 0.0424026 GTP + 0.00309563 glycerol teichoic acid (n=45), linked, unsubstituted + 0.11104 L-Tyrosine + 0.186842 L-Threonine + 0.00309563 Stearoyllipoteichoic acid (n=24), linked, unsubstituted + 0.267561 L-Alanine + 0.00719528 Sulfate + 0.0261242 CTP + 0.261005 L-Glutamine + 41.2914 ATP + 0.00719528 NADP + 0.056954 L-Cysteine + 0.00719528 Fe2+ + 0.00719528 BIOT + 0.193398 L-Arginine + 0.00719528 Putrescine + 0.34746 L-Leucine + 0.00719528 UDP-N-acetylglucosamine + 0.00719528 CoA + 0.00719528 ACP + 0.00719528 Spermidine + 0.148326 L-Aspartate + 0.00719528 TPP + 0.00309563 glycerol teichoic acid (n=45), linked, D-ala substituted + 0.00719528 Mg + 0.00309563 Bactoprenyl diphosphate + 0.00719528 NAD + DNA replication + 0.261005 L-Glutamate + 0.00309563 Peptidoglycan polymer (n subunits) + 0.0151845 dATP + 0.00719528 FMN + 0.00719528 K+ + 0.216753 L-Serine + 0.00719528 GSH + 0.00719528 Menaquinone 8 + 0.307716 L-Valine + 0.148326 L-Asparagine + 41.257 H+ + 0.0819482 L-Histidine + 0.113498 L-Methionine + 0.00719528 Cl- + 0.0116907 dCTP + 0.00719528 Riboflavin + 0.270429 L-Isoleucine + 0.0282247 UTP + 0.00719528 5-Methyltetrahydrofolate + 0.00719528 fe3 + 0.323695 L-Lysine + 0.00719528 10-Formyltetrahydrofolate + 0.00309563 glycerol teichoic acid (n=45), linked, glucose substituted + 0.00719528 Ubiquinone-8 + 0.00719528 Co2+ + 0.00719528 Cu2+ + 0.00719528 Pyridoxal phosphate + 0.00719528 2-Demethylmenaquinone 8 => 0.00719528 apo-ACP + Biomass + 0.00719528 Cobinamide + 41.2498 Phosphate + 0.00719528 Dimethylbenzimidazole + 41.257 ADP + 0.0123825 Peptidoglycan polymer (n-1 subunits) + 45.354 H2O + 0.184897 PPi